One subsystem of m1GEM (ssbio/Alveolar-Macrophage), a genome-scale metabolic model of Homo sapiens: 49 reactions and 18 genes.

1. palmitoyl-CoA hydrolase, EC 3.1.2.2, 3.1.2.22
   H2O + palmitoyl-CoA -> CoA + H+ + palmitate  (peroxisome)
   Genes: ACOT7 or ACOT2 or PPT1 or BAAT or PPT2
   Evidence: PMID 10092594, 6151837

2. dodecanoyl-[acyl-carrier-protein] hydrolase, EC 3.1.2.14, 3.1.2.21
   dodecanoyl-[ACP] + H2O -> [ACP] + H+ + lauric acid  (cytosol)
   Genes: OLAH or FASN

3. acetyl-CoA:[acyl-carrier-protein] S-acetyltransferase, EC 2.3.1.85
   [ACP] + acetyl-CoA -> acetyl-[ACP] + CoA  (cytosol)
   Genes: FASN
   Evidence: PMID 11750882, 4452359, 6137188, 7567999, 7834997, 8962082

4. Malonyl-CoA:[acyl-carrier-protein] S-malonyltransferase, EC 2.3.1.85, 2.3.1.39
   [ACP] + malonyl-CoA -> CoA + malonyl-[ACP]  (cytosol)
   Genes: MCAT or FASN
   Evidence: PMID 11750882, 12882974, 4452359, 6137188, 7567999, 7834997, 8962082

5. 3-Oxoacyl-Acp Synthase, Mitochondrial Polyunsaturated Fatty Acid Biosynthesis, EC 2.3.1.85
   H+ + hexadecanoyl-[ACP] + malonyl-[ACP] -> [ACP] + CO2 + 3-Oxostearoyl-ACP  (cytosol)
   Genes: OXSM
   Evidence: PMID 11750882, 4452359, 6137188, 7567999, 7834997, 8962082

6. Fatty Acid Synthase Polyunsaturated Fatty Acid Biosynthesis, EC 2.3.1.85
   H+ + NADPH + 3-Oxostearoyl-ACP -> NADP+ + 3-Hydroxystearoyl-ACP  (cytosol)
   Genes: FASN
   Evidence: PMID 11750882, 4452359, 6137188, 7567999, 7834997, 8962082

7. Fatty Acid Synthase Polyunsaturated Fatty Acid Biosynthesis, EC 2.3.1.85
   3-Hydroxystearoyl-ACP -> H2O + (2E)-Octadecenoyl-ACP  (cytosol)
   Genes: FASN
   Evidence: PMID 7567999

8. Fatty Acid Synthase Polyunsaturated Fatty Acid Biosynthesis, EC 2.3.1.85
   H+ + NADPH + (2E)-Octadecenoyl-ACP -> NADP+ + Stearoyl-ACP  (cytosol)
   Genes: FASN
   Evidence: PMID 7567999

9. Oleoyl-Acp Hydrolase, EC 2.3.1.85
   H2O + Stearoyl-ACP -> [ACP] + H+ + stearate  (cytosol)
   Genes: OLAH
   Evidence: PMID 7567999

10. tetradecanoyl-[acyl-carrier protein] hydrolase, EC 3.1.2.14, 2.3.1.85
   H2O + tetradecanoyl-[ACP] -> [ACP] + H+ + myristic acid  (cytosol)
   Genes: OLAH or FASN

11. hexadecanoyl-[acyl-carrier protein] hydrolase, EC 3.1.2.14, 2.3.1.85
   H2O + hexadecanoyl-[ACP] -> [ACP] + H+ + palmitate  (cytosol)
   Genes: OLAH or FASN
   Evidence: PMID 7567999

12. MAR02248, EC 3.1.2.14, 2.3.1.85
   H2O + tridecanoyl-[ACP] -> [ACP] + H+ + tridecylic acid  (cytosol)
   Genes: OLAH or FASN

13. MAR02253, EC 3.1.2.14, 2.3.1.85
   H2O + pentadecanoyl-[ACP] -> [ACP] + H+ + pentadecylic acid  (cytosol)
   Genes: OLAH or FASN

14. MAR02258, EC 3.1.2.14, 2.3.1.85
   H2O + heptadecanoyl-[ACP] -> [ACP] + H+ + margaric acid  (cytosol)
   Genes: OLAH or FASN

15. Palmitoyl Coenzyme A Desaturase (N-C16:0CoA -> N-C16:1CoA), EC 1.14.19.1
   H+ + NADH + O2 + palmitoyl-CoA -> 2 H2O + NAD+ + palmitoleoyl-CoA  (cytosol)
   Genes: SCD
   Evidence: PMID 14967823

16. MAR03618, EC 2.3.1.16
   H+ + malonyl-CoA + palmitoleoyl-CoA -> CO2 + CoA + 3-Oxo-Cis-9-Octadecenoyl Coenzyme A  (cytosol)
   Genes: ELOVL5 or ELOVL4 or ELOVL6 or ELOVL2
   Evidence: PMID 10970790

17. Fatty Acyl Coenzyme A Desaturase (N-C18:2CoA -> N-C18:3CoA), EC 1.14.19.1
   H+ + linolenoyl-CoA + NADH + O2 -> (6Z,9Z,12Z,15Z)-octadecatetraenoyl-CoA + 2 H2O + NAD+  (cytosol)
   Genes: FADS2

18. Fatty-Acyl Coenzyme A Elongation (N-C20:4CoA), EC 2.3.1.86
   (6Z,9Z,12Z,15Z)-octadecatetraenoyl-CoA + 5 H+ + malonyl-CoA + 4 NADPH + O2 -> (8Z,11Z,14Z,17Z)-eicosatetraenoyl-CoA + CO2 + CoA + 3 H2O + 4 NADP+  (cytosol)
   Genes: ELOVL5 or ELOVL4 or ELOVL6 or ELOVL2
   Evidence: PMID 11138005, 15189125

19. Fatty Acyl Coenzyme A Desaturase (N-C20:4CoA -> N-C20:5CoA), EC 1.14.19.1
   (8Z,11Z,14Z,17Z)-eicosatetraenoyl-CoA + H+ + NADH + O2 -> (5Z,8Z,11Z,14Z,17Z)-eicosapentaenoyl-CoA + 2 H2O + NAD+  (cytosol)
   Genes: FADS1

20. Fatty-Acyl Coenzyme A Elongation (N-C20:5CoA), EC 2.3.1.86
   (5Z,8Z,11Z,14Z,17Z)-eicosapentaenoyl-CoA + 5 H+ + malonyl-CoA + 4 NADPH + O2 -> (7Z,10Z,13Z,16Z,19Z)-docosapentaenoyl-CoA + CO2 + CoA + 3 H2O + 4 NADP+  (cytosol)
   Genes: ELOVL5 or ELOVL4 or ELOVL6 or ELOVL2
   Evidence: PMID 11138005, 15189125

21. Stearoyl Coenzyme A Desaturase (N-C18:0CoA -> N-C18:1CoA), EC 1.14.19.1
   H+ + NADH + O2 + stearoyl-CoA -> 2 H2O + NAD+ + oleoyl-CoA  (cytosol)
   Genes: SCD
   Evidence: PMID 14967823

22. Fatty Acyl Coenzyme A Desaturase (N-C18:1CoA -> N-C18:2CoA), EC 1.14.99.25
   H+ + NADH + O2 + oleoyl-CoA -> (6Z,9Z)-octadecadienoyl-CoA + 2 H2O + NAD+  (cytosol)
   Genes: FADS2

23. Stearoyl Coenzyme A Desaturase (N-C18:0CoA -> N-C18:1CoA), EC 1.14.19.1
   H+ + NADH + O2 + stearoyl-CoA -> 2 H2O + NAD+ + 11-Octadecenoyl Coenzyme A  (cytosol)
   Genes: SCD
   Evidence: PMID 14967823

24. Fatty Acyl Coenzyme A Desaturase (N-C18:1CoA -> N-C18:2CoA), EC 1.14.19.1
   H+ + NADH + O2 + 11-Octadecenoyl Coenzyme A -> (6Z,9Z)-octadecadienoyl-CoA + 2 H2O + NAD+  (cytosol)
   Genes: FADS2

25. Stearoyl Coenzyme A Desaturase (N-C18:0CoA -> N-C18:1CoA), EC 1.14.19.1
   H+ + NADH + O2 + stearoyl-CoA -> (2E)-octadecenoyl-CoA + 2 H2O + NAD+  (cytosol)
   Genes: SCD
   Evidence: PMID 14967823

26. Fatty Acyl Coenzyme A Desaturase (N-C18:1CoA -> N-C18:2CoA), EC 1.14.99.25
   (2E)-octadecenoyl-CoA + H+ + NADH + O2 -> (6Z,9Z)-octadecadienoyl-CoA + 2 H2O + NAD+  (cytosol)
   Genes: FADS2

27. Fatty Acyl Coenzyme A Desaturase (N-C18:2CoA -> N-C18:3CoA), EC 1.14.99.25
   H+ + linoleoyl-CoA + NADH + O2 -> gamma-linolenoyl-CoA + 2 H2O + NAD+  (cytosol)
   Genes: FADS2 or FADS1

28. Fatty-Acyl Coenzyme A Elongation (N-C18:3CoA), EC 2.3.1.86
   gamma-linolenoyl-CoA + 5 H+ + malonyl-CoA + 4 NADPH + O2 -> CO2 + CoA + dihomo-gamma-linolenoyl-CoA + 3 H2O + 4 NADP+  (cytosol)
   Genes: ELOVL5 or ELOVL4 or ELOVL6 or ELOVL2
   Evidence: PMID 11138005, 15189125

29. Fatty Acyl Coenzyme A Desaturase (N-C20:3CoA -> N-C20:4CoA), EC 1.14.19.1
   dihomo-gamma-linolenoyl-CoA + H+ + NADH + O2 -> arachidonyl-CoA + 2 H2O + NAD+  (cytosol)
   Genes: FADS1

30. Fatty-Acyl Coenzyme A Elongation (N-C20:4CoA), EC 2.3.1.86
   arachidonyl-CoA + 5 H+ + malonyl-CoA + 4 NADPH + O2 -> (7Z,10Z,13Z,16Z)-docosatetraenoyl-CoA + CO2 + CoA + 3 H2O + 4 NADP+  (cytosol)
   Genes: ELOVL5 or ELOVL4 or ELOVL6 or ELOVL2
   Evidence: PMID 11138005, 15189125

31. Fatty Acyl Coenzyme A Synthase (N-C8:0CoA), Lumped Reaction, EC 2.3.1.86
   acetyl-CoA + 9 H+ + 3 malonyl-CoA + 6 NADPH -> 3 CO2 + 3 CoA + 3 H2O + 6 NADP+ + octanoyl-CoA  (cytosol)
   Genes: FASN
   Evidence: PMID 11756679, 15507492, 2669958

32. MAR02494
   H+ + malonyl-CoA + eicosanoyl-CoA -> CO2 + CoA + 3-oxodocosanoyl-CoA  (extracellular)
   Genes: LOXL2
   Evidence: PMID 10479480

33. MAR03619, EC 2.3.1.16
   H+ + malonyl-CoA + palmitoleoyl-CoA -> CO2 + CoA + 3-Oxo-Cis-9-Octadecenoyl Coenzyme A  (endoplasmic reticulum)
   Genes: ELOVL5 or ELOVL1 or ELOVL6 or ELOVL2
   Evidence: PMID 10970790

34. MAR03621, EC 4.2.1.17
   H+ + NADPH + 3-Oxo-Cis-9-Octadecenoyl Coenzyme A <-> NADP+ + 3(S)-Hydroxy-Cis-9-Octadecenoyl Coenzyme A  (endoplasmic reticulum)
   Genes: ELOVL1
   Evidence: PMID 10970790

35. MAR03624, EC 4.2.1.17
   3(S)-Hydroxy-Cis-9-Octadecenoyl Coenzyme A <-> H2O + Trans,Cis-2,9-Octadecadienoyl Coenzyme A  (endoplasmic reticulum)
   Genes: ELOVL1
   Evidence: PMID 10970790, 11567032, 2114179

36. MAR03749
   H+ + NADPH + Trans,Cis-2,9-Octadecadienoyl Coenzyme A <-> NADP+ + oleoyl-CoA  (endoplasmic reticulum)
   Genes: ELOVL1
   Evidence: PMID 10970790

37. MAR03604
   H+ + malonyl-CoA + oleoyl-CoA -> CO2 + CoA + 3-oxo-11-cis-eicosenoyl-CoA  (endoplasmic reticulum)
   Genes: ELOVL5 or ELOVL1 or ELOVL6 or ELOVL2
   Evidence: PMID 10970790

38. MAR03607
   H+ + NADPH + 3-oxo-11-cis-eicosenoyl-CoA <-> NADP+ + 3(S)-hydroxy-11-cis-eicosenoyl-CoA  (endoplasmic reticulum)
   Genes: ELOVL1
   Evidence: PMID 10970790

39. MAR03608
   3(S)-hydroxy-11-cis-eicosenoyl-CoA <-> H2O + trans,cis-2,11-eicosadienoyl-CoA  (endoplasmic reticulum)
   Genes: ELOVL1
   Evidence: PMID 10970790

40. MAR03609
   H+ + NADPH + trans,cis-2,11-eicosadienoyl-CoA <-> (11Z)-eicosenoyl-CoA + NADP+  (endoplasmic reticulum)
   Genes: ELOVL1
   Evidence: PMID 10970790

41. MAR03605
   (11Z)-eicosenoyl-CoA + H+ + malonyl-CoA -> CO2 + CoA + 3-oxo-13cis-docosenoyl-CoA  (endoplasmic reticulum)
   Genes: ELOVL5 or ELOVL1 or ELOVL6 or ELOVL2
   Evidence: PMID 10970790

42. MAR03610
   H+ + NADPH + 3-oxo-13cis-docosenoyl-CoA <-> NADP+ + 3(S)-hydroxy-13-cis-docosenoyl-CoA  (endoplasmic reticulum)
   Genes: ELOVL1
   Evidence: PMID 10970790

43. MAR03611
   3(S)-hydroxy-13-cis-docosenoyl-CoA <-> H2O + trans,cis-2,13-docosadienoyl-CoA  (endoplasmic reticulum)
   Genes: ELOVL1
   Evidence: PMID 10970790

44. MAR03612
   H+ + NADPH + trans,cis-2,13-docosadienoyl-CoA <-> (13Z)-docosenoyl-CoA + NADP+  (endoplasmic reticulum)
   Genes: ELOVL1
   Evidence: PMID 10970790

45. MAR03606
   (13Z)-docosenoyl-CoA + H+ + malonyl-CoA -> CO2 + CoA + 3-oxo-cis-15-tetracosaenoyl-CoA  (endoplasmic reticulum)
   Genes: ELOVL5 or ELOVL1 or ELOVL6 or ELOVL2
   Evidence: PMID 10970790

46. MAR03615, EC 1.1.1.35
   H+ + NADPH + 3-oxo-cis-15-tetracosaenoyl-CoA <-> NADP+ + 3(S)-hydroxy-cis-15-tetracosaenoyl-CoA  (endoplasmic reticulum)
   Genes: ELOVL1
   Evidence: PMID 10970790

47. MAR03616, EC 1.1.1.35
   3(S)-hydroxy-cis-15-tetracosaenoyl-CoA <-> H2O + trans,cis-2,15-tetracosadienoyl-CoA  (endoplasmic reticulum)
   Genes: ELOVL1
   Evidence: PMID 10970790

48. MAR03617
   H+ + NADPH + trans,cis-2,15-tetracosadienoyl-CoA <-> (15Z)-tetracosenoyl-CoA + NADP+  (endoplasmic reticulum)
   Genes: ELOVL1
   Evidence: PMID 10970790

49. Desaturation of Myristic Acid to 9-Tetradecenoic Acid, EC 1.14.19.1
   H+ + myristoyl-CoA + NADH + O2 -> 2 H2O + NAD+ + Tetradecenoyl Coenzyme A (N-C14:1)  (cytosol)
   Genes: FADS2

Subsystem: Fatty acid biosynthesis